A KEGG organism pathway
Organism: Listeria monocytogenes SLCC5850 (serotype 1/2a) (Prokaryotes > Bacteria > Bacilli > Listeria)
Genes are placed on KEGG's reference pathway by orthology. The organism may not use every step.

[Reaction sequence 1 (genes listed for only part of it)]
(1) L-Aspartate => 4-Phospho-L-aspartate. ATP + L-Aspartate <=> ADP + 4-Phospho-L-aspartate (R00480, EC 2.7.2.4). Catalysed by aspartate kinase: LMOSLCC5850_1225, dapG (LMOSLCC5850_1495), LMOSLCC5850_2379.
(2) 4-Phospho-L-aspartate => L-Aspartate 4-semialdehyde. L-Aspartate 4-semialdehyde + Orthophosphate + NADP+ <=> 4-Phospho-L-aspartate + NADPH + H+ (R02291, EC 1.2.1.11). Catalysed by aspartate-semialdehyde dehydrogenase: asd (LMOSLCC5850_1496).
(3) L-Aspartate 4-semialdehyde <=> L-Homoserine. L-Homoserine + NAD+ <=> L-Aspartate 4-semialdehyde + NADH + H+ (R01773, EC 1.1.1.3). Catalysed by homoserine dehydrogenase: hom (LMOSLCC5850_2551). Alternatively: L-Homoserine + NADP+ <=> L-Aspartate 4-semialdehyde + NADPH + H+ (R01775, EC 1.1.1.3). Catalysed by homoserine dehydrogenase: hom.
(4) L-Homoserine <=> O-Succinyl-L-homoserine. Succinyl-CoA + L-Homoserine <=> CoA + O-Succinyl-L-homoserine (R01777, EC 2.3.1.46). Catalysed by homoserine O-acetyltransferase/O-succinyltransferase: metX (LMOSLCC5850_0587).
(5) O-Succinyl-L-homoserine => L-Cystathionine. O-Succinyl-L-homoserine + L-Cysteine <=> L-Cystathionine + Succinate (R03260, EC 2.5.1.48). Catalysed by cystathionine gamma-synthase: metC-2 (LMOSLCC5850_1743).
(6) From the product of step 3: L-Homoserine => O-Phospho-L-homoserine. ATP + L-Homoserine <=> ADP + O-Phospho-L-homoserine (R01771, EC 2.7.1.39). Catalysed by homoserine kinase: thrB (LMOSLCC5850_2549).
(7) O-Phospho-L-homoserine => L-Cystathionine. Reaction R13363. No gene is listed for this step.
(8) L-Cystathionine => L-Homocysteine. L-Cystathionine + H2O <=> L-Homocysteine + Ammonia + Pyruvate (R01286, EC 4.4.1.13). Catalysed by cysteine-S-conjugate beta-lyase: metC-1 (LMOSLCC5850_1742); cysteine-S-conjugate beta-lyase: LMOSLCC5850_2375.
(9) L-Homocysteine => L-Methionine. 5-Methyltetrahydrofolate + L-Homocysteine <=> Tetrahydrofolate + L-Methionine (R00946, EC 2.1.1.13). Catalysed by methionine synthase / methylenetetrahydrofolate reductase (NADH): LMOSLCC5850_1741. Alternatively: 5-Methyltetrahydropteroyltri-L-glutamate + L-Homocysteine <=> Tetrahydropteroyltri-L-glutamate + L-Methionine (R04405, EC 2.1.1.14). Catalysed by 5-methyltetrahydropteroyltriglutamate--homocysteine methyltransferase: metE (LMOSLCC5850_1744).

[Reaction sequence 2]
(1) L-Serine <=> O-Acetyl-L-serine. L-Serine + Acetyl-CoA <=> O-Acetyl-L-serine + CoA (R00586, EC 2.3.1.30). Catalysed by serine O-acetyltransferase: cysE (LMOSLCC5850_0233).
(2) O-Acetyl-L-serine + Hydrogen sulfide => L-Cysteine. O-Acetyl-L-serine + Hydrogen sulfide <=> L-Cysteine + Acetate (R00897, EC 2.5.1.47). Catalysed by cysteine synthase: cysK (LMOSLCC5850_0217).

[Reaction sequence 3 (genes listed for only part of it)]
(1) L-Methionine => S-Adenosyl-L-methionine. Orthophosphate + Diphosphate + S-Adenosyl-L-methionine <=> ATP + L-Methionine + H2O (R00177, EC 2.5.1.6). Catalysed by S-adenosylmethionine synthetase: metK (LMOSLCC5850_1727).
(2) S-Adenosyl-L-methionine => S-Adenosyl-L-homocysteine. Reaction R10404. No gene is listed for this step.
(3) S-Adenosyl-L-homocysteine => S-Ribosyl-L-homocysteine. S-Adenosyl-L-homocysteine + H2O <=> S-Ribosyl-L-homocysteine + Adenine (R00194, EC 3.2.2.9). Catalysed by adenosylhomocysteine nucleosidase: LMOSLCC5850_1556.
(4) S-Ribosyl-L-homocysteine => L-Homocysteine. S-Ribosyl-L-homocysteine <=> (S)-4,5-Dihydroxypentane-2,3-dione + L-Homocysteine (R01291, EC 4.4.1.21). Catalysed by S-ribosylhomocysteine lyase: luxS (LMOSLCC5850_1346).
(5) L-Homocysteine => L-Cystathionine. Reaction R10305. No gene is listed for this step.
(6) L-Cystathionine <=> L-Cysteine. Reaction R01001. No gene is listed for this step.

[Further reactions]
* 5'-Methylthioadenosine => 5-Methylthio-D-ribose. 5'-Methylthioadenosine + H2O <=> Adenine + 5-Methylthio-D-ribose (R01401, EC 3.2.2.9). Catalysed by adenosylhomocysteine nucleosidase: LMOSLCC5850_1556.
* 4-Methylthio-2-oxobutanoic acid <=> L-Methionine. L-Glutamine + 4-Methylthio-2-oxobutanoic acid <=> 2-Oxoglutaramate + L-Methionine (R12507, EC 2.6.1.117). Catalysed by L-glutamine---4-(methylsulfanyl)-2-oxobutanoate aminotransferase: LMOSLCC5850_0284.
* Methanethiol => L-Methionine. O-Acetyl-L-homoserine + Methanethiol <=> L-Methionine + Acetate (R00651, EC 2.5.1.49). Catalysed by O-acetylhomoserine (thiol)-lyase: cysD (LMOSLCC5850_0588).
* L-Homoserine => O-Acetyl-L-homoserine. Acetyl-CoA + L-Homoserine <=> CoA + O-Acetyl-L-homoserine (R01776, EC 2.3.1.31). Catalysed by homoserine O-acetyltransferase/O-succinyltransferase: metX.
* O-Acetyl-L-homoserine => L-Homocysteine. O-Acetyl-L-homoserine + Hydrogen sulfide <=> L-Homocysteine + Acetate (R01287, EC 2.5.1.49). Catalysed by O-acetylhomoserine (thiol)-lyase: cysD.
* O-Acetyl-L-homoserine => L-Homocysteine. O-Acetyl-L-homoserine + Thiosulfate + Thioredoxin + H+ <=> L-Homocysteine + Sulfite + Thioredoxin disulfide + Acetate (R02026). Catalysed by cystathionine gamma-synthase: metC-2; O-acetylhomoserine (thiol)-lyase: cysD.
* O-Acetyl-L-homoserine => L-Cystathionine. O-Acetyl-L-homoserine + L-Cysteine <=> L-Cystathionine + Acetate (R03217, EC 2.5.1.48). Catalysed by cystathionine gamma-synthase: metC-2.
* O-Succinyl-L-homoserine => 2-Oxobutanoate. O-Succinyl-L-homoserine + H2O <=> 2-Oxobutanoate + Succinate + Ammonia (R00999, EC 2.5.1.48). Catalysed by cystathionine gamma-synthase: metC-2.
* 2-Oxobutanoate <=> (S)-2-Aminobutanoate. (S)-2-Aminobutanoate + 2-Oxoglutarate <=> 2-Oxobutanoate + L-Glutamate (R10991, EC 2.6.1.42). Catalysed by branched-chain amino acid aminotransferase: ilvE (LMOSLCC5850_0984).
* (S)-2-Aminobutanoate => gamma-L-Glutamyl-L-2-aminobutyrate. ATP + L-Glutamate + (S)-2-Aminobutanoate <=> ADP + Orthophosphate + gamma-L-Glutamyl-L-2-aminobutyrate (R10993, EC 6.3.2.2). Catalysed by glutamate---cysteine ligase: gshAB (LMOSLCC5850_2783).
* O-Succinyl-L-homoserine => L-Homocysteine. O-Succinyl-L-homoserine + Hydrogen sulfide <=> L-Homocysteine + Succinate (R01288, EC 2.5.1.48). Catalysed by cystathionine gamma-synthase: metC-2.
* L-Cysteine <=> Pyruvate. L-Cysteine + H2O <=> Hydrogen sulfide + Pyruvate + Ammonia (R00782, EC 4.4.1.13). Catalysed by cysteine-S-conjugate beta-lyase: metC-1; cysteine-S-conjugate beta-lyase: LMOSLCC5850_2375.
* 3-Sulfino-L-alanine => 3-Sulfinylpyruvate. 3-Sulfino-L-alanine + 2-Oxoglutarate <=> 3-Sulfinylpyruvate + L-Glutamate (R02619, EC 2.6.1.1). Catalysed by aspartate aminotransferase: aspB-1 (LMOSLCC5850_1959).
* Mercaptopyruvate => 3-Mercaptolactate. 3-Mercaptolactate + NAD+ <=> Mercaptopyruvate + NADH + H+ (R03104, EC 1.1.1.27). Catalysed by L-lactate dehydrogenase: ldh-1 (LMOSLCC5850_0204), LMOSLCC5850_1730, ldh-2 (LMOSLCC5850_1597).
* L-Cysteine <=> Mercaptopyruvate. L-Cysteine + 2-Oxoglutarate <=> Mercaptopyruvate + Glutamate (R00896, EC 2.6.1.1). Catalysed by aspartate aminotransferase: aspB-1.
* L-Cysteate <=> 3-Sulfopyruvate. L-Cysteate + 2-Oxoglutarate <=> 3-Sulfopyruvate + L-Glutamate (R02433, EC 2.6.1.1). Catalysed by aspartate aminotransferase: aspB-1.
* L-Cystine => Thiocysteine. L-Cystine + H2O <=> Pyruvate + Ammonia + Thiocysteine (R02408, EC 4.4.1.13). Catalysed by cysteine-S-conjugate beta-lyase: metC-1; cysteine-S-conjugate beta-lyase: LMOSLCC5850_2375.
* L-Serine => Dehydroalanine. L-Serine <=> Dehydroalanine + H2O (R00590, EC 4.3.1.17). Catalysed by L-serine dehydratase: sdhA (LMOSLCC5850_1874), sdhB (LMOSLCC5850_1875).
* O-Phospho-L-serine <=> 3-Phosphonooxypyruvate. O-Phospho-L-serine + 2-Oxoglutarate <=> 3-Phosphonooxypyruvate + L-Glutamate (R04173, EC 2.6.1.52). Catalysed by phosphoserine aminotransferase: serC (LMOSLCC5850_2835).
* 3-Phosphonooxypyruvate <=> 3-Phospho-D-glycerate. 3-Phospho-D-glycerate + NAD+ <=> 3-Phosphonooxypyruvate + NADH + H+ (R01513, EC 1.1.1.95). Catalysed by D-3-phosphoglycerate dehydrogenase / 2-oxoglutarate reductase: LMOSLCC5850_2834.
* O-Phospho-L-serine => L-Cysteine. O-Phospho-L-serine + Hydrogen sulfide <=> L-Cysteine + Orthophosphate (R07274, EC 2.5.1.47). Catalysed by cysteine synthase: cysK.
* L-Methionine S-oxide => L-Methionine. L-Methionine + Thioredoxin disulfide + H2O <=> L-Methionine S-oxide + Thioredoxin (R02025, EC 1.8.4.14). Catalysed by L-methionine (R)-S-oxide reductase: LMOSLCC5850_1660.

Name of this pathway: Cysteine and methionine metabolism - Listeria monocytogenes SLCC5850 (serotype 1/2a)
KEGG pathway lmoc00270
Class: Metabolism > Amino acid metabolism

[Modules complete in this genome]
* Cysteine biosynthesis, serine => cysteine (M00021)
* Methionine biosynthesis, aspartate => homoserine => methionine (M00017)
